PWY-7184, PWY-7197 in an organism or community that the file does not name
Subsystem of Generated from BioCyc Pathway/Genome Database (SystemsBioinformatics/pub-data), a genome-scale metabolic model of an organism or community that the file does not name. It holds 3 reactions and 2 genes.
The model file names no subsystems; reactions are grouped by the subsystem or pathway that their identifiers have in BiGG, VMH, KEGG or MetaCyc, so a group may be only a fragment of its pathway.

1. ATP:nucleoside-diphosphate phosphatransferase, EC 2.7.4.6
   dCDP + ATP => dCTP + ADP  (CCO-CYTOSOL)
   Genes: BP2202
   Note: BIOCYC: DCDPKIN-RXN

2. ATP:dTMP phosphotransferase, EC 2.7.4.9, 2.7.4.12, 2.7.4.13
   dTMP + ATP => dTDP + ADP  (CCO-CYTOSOL)
   Genes: BP1847
   Note: BIOCYC: DTMPKI-RXN

3. ATP:nucleoside-diphosphate phosphatransferase, EC 2.7.4.6
   dTDP + ATP => dTTP + ADP  (CCO-CYTOSOL)
   Genes: BP2202
   Note: BIOCYC: DTDPKIN-RXN

Genes: BP2202, BP1847